One subsystem of 717960.3 (emmamglass/PATHGENN), a genome-scale metabolic model of Faecalitalea cylindroides T2-87: 11 reactions and 5 genes.
The model file names no subsystems; reactions are grouped by the subsystem or pathway that their identifiers have in BiGG, VMH, KEGG or MetaCyc, so a group may be only a fragment of its pathway.
Identifiers like fro:AALO17_13890 are KEGG genes, often of other species, which seem to stand in for this genome's matching genes.

1. rxn07573, EC 1.1.1.-
   3-Oxostearoyl-CoA + NADPH + H+ <=> 3-Hydroxystearoyl-CoA + NADP  (cytosol)
   Genes: fro:AALO17_13890 or euc:EC1_01390 or euc:EC1_01270 or bip:Bint_0869

2. rxn11714, EC 3.1.2.2
   (5Z,8Z,11Z,14Z,17Z)-Icosapentaenoyl-CoA + H2O => Eicosapentaenoic acid + CoA + H+  (cytosol)
   Genes: rst:ATY39_10555

3. rxn11717, EC 3.1.2.2
   8,11,14-Icosatrienoyl-CoA + H2O => 8,11,14-Icosatrienoate + CoA + H+  (cytosol)
   Genes: rst:ATY39_10555

4. Arachidoyl-Coa Hydrolase, EC 3.1.2.2
   Icosanoyl-CoA + H2O => Arachidic acid + CoA + H+  (cytosol)
   Genes: rst:ATY39_10555

5. Oleoyl-CoA hydrolase, EC 3.1.2.-, 3.1.2.2
   Oleoyl-CoA + H2O => Oleate + CoA + H+  (cytosol)
   Genes: rst:ATY39_10555

6. rxn11713, EC 3.1.2.2
   alpha-Linolenoyl-CoA + H2O => Linolenate + CoA + H+  (cytosol)
   Genes: rst:ATY39_10555

7. Stearoyl-CoA hydrolase, EC 3.1.2.2
   strcoa + H2O => ocdca + CoA + H+  (cytosol)
   Genes: rst:ATY39_10555

8. rxn11715, EC 3.1.2.2
   (4Z,7Z,10Z,13Z,16Z,19Z)-Docosahexaenoyl-CoA + H2O => Docosahexaenoic acid + CoA + H+  (cytosol)
   Genes: rst:ATY39_10555

9. LINOLEOYL-RXN, EC 3.1.2.-, 3.1.2.2
   Linoleoyl-CoA + H2O => Linoleate + CoA + H+  (cytosol)
   Genes: rst:ATY39_10555

10. rxn11716, EC 3.1.2.2
   gamma-Linolenoyl-CoA + H2O => Gamolenic acid + CoA + H+  (cytosol)
   Genes: rst:ATY39_10555

11. R08183, EC 3.1.2.2
   Arachidonyl-CoA + H2O => Arachidonate + CoA + H+  (cytosol)
   Genes: rst:ATY39_10555

Genes: fro:AALO17_13890, euc:EC1_01390, euc:EC1_01270, bip:Bint_0869, rst:ATY39_10555

Subsystem: Biosynthesis of unsaturated fatty acids